Citric acid cycle in Paenibacillus graminis C4D1M
Subsystem of AGORA 1.03 Paenibacillus graminis C4D1M, a genome-scale metabolic model of Paenibacillus graminis C4D1M. It holds 20 reactions and 27 genes.

reaction | equation | compartment | EC | gene rule | PMID
ACITL: ATP-Citrate Lyase | ATP + Citrate + Coenzyme A → Acetyl-CoA + ADP + Oxaloacetate + hydrogenphosphate | cytosol | 2.3.3.8, 4.1.3.6 | g.1267.peg.3124 | -
OAASr: Oxaloacetate synthase, reversible | Citrate + Coenzyme A + proton ⇌ Acetyl-CoA + Water + Oxaloacetate | cytosol | - | g.1267.peg.6222 or (g.1267.peg.5804 or g.1267.peg.547) | -
MDH: Malate Dehydrogenase | (S)-malate(2-) + Nicotinamide adenine dinucleotide ⇌ proton + Nicotinamide adenine dinucleotide - reduced + Oxaloacetate | cytosol | 1.1.1.299, 1.1.1.37 | (g.1267.peg.6783 or g.1267.peg.2221) or (g.1267.peg.2221 or g.1267.peg.6783) | -
OAACLi: ITP oxaloacetate carboxy lyase adding ITP phosphoenolpyruvate forming, irreversible | ITP(3-) + Oxaloacetate → carbon dioxide + IDP(3-) + Phosphoenolpyruvate | cytosol | - | g.1267.peg.2356 | -
ACONT: Aconitase | Citrate ⇌ Isocitrate | cytosol | 4.2.1.3 | unknown genes and (g.1267.peg.3990 or g.1267.peg.6255) and g.1267.peg.6255 | -
ACONTb: aconitase (half-reaction B, Isocitrate hydro-lyase) | cis-Aconitate + Water ⇌ Isocitrate | cytosol | 4.2.1.3 | g.1267.peg.6255 and (g.1267.peg.6255 or g.1267.peg.3990) | -
ICL: Isocitrate lyase | Isocitrate → glyoxylate + Succinate | cytosol | 4.1.3.1 | g.1267.peg.6833 | -
SUCD1: succinate dehydrogenase | Flavin adenine dinucleotide oxidized + Succinate ⇌ Flavin adenine dinucleotide reduced + Fumarate | cytosol | 1.3.5.1 | (g.1267.peg.6493 or g.1267.peg.720) or (g.1267.peg.150 or g.1267.peg.6106) or ((g.1267.peg.315 or g.1267.peg.6207) and (g.1267.peg.6750 or g.1267.peg.418) and unknown gene) | -
FRD2: fumarate reductase | Fumarate + Menaquinol 8 → Menaquinone 8 + Succinate | cytosol | - | (g.1267.peg.6207 or g.1267.peg.315) or unknown genes and (g.1267.peg.150 or g.1267.peg.6106) and unknown genes and (g.1267.peg.720 or g.1267.peg.6493)) or ((g.1267.peg.6750 or g.1267.peg.418) and (g.1267.peg.315 or g.1267.peg.6207)) | -
SUCDi: succinate dehydrogenase (irreversible) | Ubiquinone-8 + Succinate → Fumarate + Ubiquinol-8 | cytosol | - | (g.1267.peg.315 or g.1267.peg.6207) or ((g.1267.peg.6493 or g.1267.peg.720) and unknown genes and (g.1267.peg.150 or g.1267.peg.6106) and unknown genes or ((g.1267.peg.6750 or g.1267.peg.418) and (g.1267.peg.6207 or g.1267.peg.315)) | -
FRD3: fumarate reductase | 2-Demethylmenaquinol 8 + Fumarate → 2-Demethylmenaquinone 8 + Succinate | cytosol | 1.3.99.1 | (g.1267.peg.6207 or g.1267.peg.315) or unknown genes and (g.1267.peg.6106 or g.1267.peg.150) and unknown genes and (g.1267.peg.720 or g.1267.peg.6493)) or ((g.1267.peg.6207 or g.1267.peg.315) and (g.1267.peg.6750 or g.1267.peg.418)) | -
SUCOAS: succinyl-CoA synthetase (ADP-forming) | ATP + Coenzyme A + Succinate ⇌ ADP + hydrogenphosphate + Succinyl-CoA | cytosol | 6.2.1.5 | g.1267.peg.2904 and g.1267.peg.2732 | -
r0556ci: succinyl-CoA:enzyme N6-(dihydrolipoyl)lysine S-succinyltransferase, irreversible | dihydrolipoamide + Succinyl-CoA → S-Succinyldihydrolipoamide + Coenzyme A | cytosol | - | g.1267.peg.6654 | -
3CARLPDH: 3-Carboxy-1-hydroxypropyl-ThPP:lipoamide | 3-Carboxy-1-hydroxypropyl-ThPP + lipoamide ⇌ S-Succinyldihydrolipoamide + Thiamine diphosphate | cytosol | - | g.1267.peg.2160 or g.1267.peg.3227 | -
r0163c: 2-oxoglutarate dehydrogenase | 2-Oxoglutarate + proton + Thiamine diphosphate → 3-Carboxy-1-hydroxypropyl-ThPP + carbon dioxide | cytosol | - | g.1267.peg.2160 or g.1267.peg.3227 | -
FRD7: fumarate reductase | Fumarate + Ubiquinol-8 → Ubiquinone-8 + Succinate | cytosol | - | - | -
FUM: Fumarase | Fumarate + Water ⇌ (S)-malate(2-) | cytosol | 4.2.1.2 | g.1267.peg.4093 or (g.1267.peg.1588 or g.1267.peg.6373) | -
ACONTa: aconitase (half-reaction A, Citrate hydro-lyase) | Citrate ⇌ cis-Aconitate + Water | cytosol | 4.2.1.3 | (g.1267.peg.6255 or g.1267.peg.3990) and g.1267.peg.6255 | -
CITL: Citrate Lyase | Citrate → acetate + Oxaloacetate | cytosol | 4.1.3.6 | g.1267.peg.6244 | -
SUCD4: succinate dehyrdogenase | Flavin adenine dinucleotide reduced + Ubiquinone-8 ⇌ Flavin adenine dinucleotide oxidized + Ubiquinol-8 | cytosol | - | ((g.1267.peg.6207 or g.1267.peg.315) and (g.1267.peg.418 or g.1267.peg.6750)) or (g.1267.peg.6493 or g.1267.peg.720) or (g.1267.peg.6106 or g.1267.peg.150) | -